# Lipopolysaccharide biosynthesis - Helicobacter pylori oki422
KEGG pathway hpyf00540
Organism: Helicobacter pylori oki422 (Prokaryotes > Bacteria > Campylobacterota > Helicobacter)
Derived from the reference map by orthology, which does not show that the pathway is active here.
Class: Metabolism > Glycan biosynthesis and metabolism

[KDO2-lipid A biosynthesis, Raetz pathway, LpxL-LpxM type (module M00060, partly present)]
(1) UDP-N-acetyl-alpha-D-glucosamine => UDP-3-O-(3-hydroxytetradecanoyl)-N-acetylglucosamine. (3R)-3-Hydroxytetradecanoyl-[acyl-carrier protein] + UDP-N-acetyl-alpha-D-glucosamine <=> Acyl-carrier protein + UDP-3-O-(3-hydroxytetradecanoyl)-N-acetylglucosamine (R04567, EC 2.3.1.129). Catalysed by UDP-N-acetylglucosamine acyltransferase: HPOKI422_00410.
(2) UDP-3-O-(3-hydroxytetradecanoyl)-N-acetylglucosamine => UDP-3-O-(3-hydroxytetradecanoyl)-D-glucosamine. UDP-3-O-(3-hydroxytetradecanoyl)-N-acetylglucosamine + H2O <=> UDP-3-O-(3-hydroxytetradecanoyl)-D-glucosamine + Acetate (R04587, EC 3.5.1.108). Catalysed by UDP-3-O-[3-hydroxymyristoyl] N-acetylglucosamine deacetylase: HPOKI422_02270.
(3) UDP-3-O-(3-hydroxytetradecanoyl)-D-glucosamine => UDP-2,3-bis(3-hydroxytetradecanoyl)glucosamine. UDP-3-O-(3-hydroxytetradecanoyl)-D-glucosamine + (3R)-3-Hydroxytetradecanoyl-[acyl-carrier protein] <=> UDP-2,3-bis(3-hydroxytetradecanoyl)glucosamine + Acyl-carrier protein (R04550, EC 2.3.1.191). Catalysed by UDP-3-O-[3-hydroxymyristoyl] glucosamine N-acyltransferase: HPOKI422_01270.
(4) UDP-2,3-bis(3-hydroxytetradecanoyl)glucosamine => Lipid X. UDP-2,3-bis(3-hydroxytetradecanoyl)glucosamine + H2O <=> UMP + Lipid X (R04549, EC 3.6.1.54). Catalysed by UDP-2,3-diacylglucosamine hydrolase: HPOKI422_05590.
(5) UDP-2,3-bis(3-hydroxytetradecanoyl)glucosamine + Lipid X => Lipid A disaccharide. UDP-2,3-bis(3-hydroxytetradecanoyl)glucosamine + Lipid X <=> UDP + Lipid A disaccharide (R04606, EC 2.4.1.182). Catalysed by lipid-A-disaccharide synthase: HPOKI422_02680.
(6) Lipid A disaccharide => 2,3,2'3'-Tetrakis(3-hydroxytetradecanoyl)-D-glucosaminyl-1,6-beta-D-glucosamine 1,4'-bisphosphate. ATP + Lipid A disaccharide <=> ADP + 2,3,2'3'-Tetrakis(3-hydroxytetradecanoyl)-D-glucosaminyl-1,6-beta-D-glucosamine 1,4'-bisphosphate (R04657, EC 2.7.1.130). Catalysed by tetraacyldisaccharide 4'-kinase: HPOKI422_01945.
(7) 2,3,2'3'-Tetrakis(3-hydroxytetradecanoyl)-D-glucosaminyl-1,6-beta-D-glucosamine 1,4'-bisphosphate => 3-Deoxy-D-manno-octulosonyl-lipid IV(A). 2,3,2'3'-Tetrakis(3-hydroxytetradecanoyl)-D-glucosaminyl-1,6-beta-D-glucosamine 1,4'-bisphosphate + CMP-3-deoxy-D-manno-octulosonate <=> 3-Deoxy-D-manno-octulosonyl-lipid IV(A) + CMP (R04658, EC 2.4.99.12). Catalysed by 3-deoxy-D-manno-octulosonic-acid transferase: HPOKI422_05040.
(8) 3-Deoxy-D-manno-octulosonyl-lipid IV(A) => KDO2-lipid IVA. 3-Deoxy-D-manno-octulosonyl-lipid IV(A) + CMP-3-deoxy-D-manno-octulosonate <=> KDO2-lipid IVA + CMP (R05074, EC 2.4.99.13). Catalysed by 3-deoxy-D-manno-octulosonic-acid transferase: HPOKI422_05040.
(9) KDO2-lipid IVA => Lauroyl-KDO2-lipid IV(A). Dodecanoyl-[acyl-carrier protein] + KDO2-lipid IVA <=> Lauroyl-KDO2-lipid IV(A) + Acyl-carrier protein (R05146, EC 2.3.1.241). Catalysed by Kdo2-lipid IVA lauroyltransferase/acyltransferase: HPOKI422_01695.
(10) Lauroyl-KDO2-lipid IV(A) => KDO2-lipid A. Reaction R05075. No gene is listed for this step.

[KDO2-lipid A modification pathway (module M00867, partly present)]
(1) H. pylori KDO2-lipid A => 1-Dephospho-KDO2-lipid A. Reaction R12201. No gene is listed for this step.
(2) 1-Dephospho-KDO2-lipid A => 1-PEtN-KDO2-lipid A. Reaction R12202. No gene is listed for this step.
(3) 1-PEtN-KDO2-lipid A => 1-PEtN-KDO-lipid A. 1-PEtN-KDO2-lipid A + H2O <=> 1-PEtN-KDO-lipid A + 3-Deoxy-D-manno-octulosonate (R12219, EC 3.2.1.144). Catalysed by 3-deoxy-D-manno-octulosonic acid-hydrolase: HPOKI422_04120; 3-deoxy-D-manno-octulosonic acid-hydrolase: HPOKI422_04115.
(4) 1-PEtN-KDO-lipid A => 4'-Dephosphorylated 1-PEtN-KDO-lipid A. 1-PEtN-KDO-lipid A + H2O <=> 4'-Dephosphorylated 1-PEtN-KDO-lipid A + Orthophosphate (R12203, EC 3.1.3.-). Catalysed by lipid A 4'-phosphatase: HPOKI422_08145.
(5) 4'-Dephosphorylated 1-PEtN-KDO-lipid A => H. pylori KDO-lipid A. 4'-Dephosphorylated 1-PEtN-KDO-lipid A + H2O <=> H. pylori KDO-lipid A + (R)-3-(Tetradecanoyloxy)hexadecanoic acid (R12204, EC 3.1.1.-). Catalysed by lipid A 3-O-deacylase: HPOKI422_03560.

[Further reactions]
KDO2-lipid A => 3'-O-Deacylated KDO2-lipid A. KDO2-lipid A + H2O <=> 3'-O-Deacylated KDO2-lipid A + (R)-3-(Tetradecanoyloxy)tetradecanoic acid (R12196, EC 3.1.1.-). Catalysed by lipid A 3-O-deacylase: HPOKI422_03560.
Octadecanoyl-[acyl-carrier protein] + H. pylori KDO2-lipid IVA <=> Stearoyl-KDO2-lipid IVA + Acyl-carrier protein (R12193, EC 2.3.1.-). Catalysed by Kdo2-lipid IVA lauroyltransferase/acyltransferase: HPOKI422_01695.
Stearoyl-KDO2-lipid IVA => H. pylori KDO2-lipid A. Tetradecanoyl-[acp] + Stearoyl-KDO2-lipid IVA <=> H. pylori KDO2-lipid A + Acyl-carrier protein (R12194, EC 2.3.1.-). Catalysed by Kdo2-lipid IVA 3' secondary acyltransferase: HPOKI422_01645.
3-Deoxy-D-manno-octulosonyl-lipid IV(A) + CMP-3-deoxy-D-manno-octulosonate <=> Di[3-deoxy-D-manno-octulosonyl]-lipid IV(A) + CMP (R06285, EC 2.4.99.13). Catalysed by 3-deoxy-D-manno-octulosonic-acid transferase: HPOKI422_05040.

[Other genes on the map]
HPOKI422_00140: lipid
HPOKI422_00135: lipid
HPOKI422_01690: glycosyl transferase family 1 [K02841; EC 2.4.99.23]
HPOKI422_06310: ADP-heptose--LPS heptosyltransferase [K02843; EC 2.4.99.24]
HPOKI422_00290: lipopolysaccharide 1,2-glucosyltransferase [K03279; EC 2.4.1.58]
HPOKI422_01090: lipopolysaccharide 1,2-glucosyltransferase [K03279; EC 2.4.1.58]
HPOKI422_04635: lipopolysaccharide 1,2-glucosyltransferase [K03279; EC 2.4.1.58]

[Modules complete in this genome]
KDO2-lipid A biosynthesis, Raetz pathway, non-LpxL-LpxM type (M00866)
